adenine salvage in an organism or community that the file does not name
Subsystem of E_rectale_ATCC33656 (cumbof/muODE), a genome-scale metabolic model of an organism or community that the file does not name. It holds 9 reactions and 2 genes.

1. AMP:diphosphate phospho-D-ribosyltransferase (rxn00139_c0), EC 2.4.2.7
   PRPP + Adenine → PPi + H+ + AMP  (cytosol)
   Genes: NC_012781_1_2150
   KEGG R00190; MetaNetX MNXR95482

2. IMP:diphosphate phospho-D-ribosyltransferase (rxn00836_c0), EC 2.4.2.8
   PRPP + HYXN → PPi + H+ + IMP  (cytosol)
   KEGG R01132; MetaNetX MNXR100752

3. GMP:diphosphate 5-phospho-alpha-D-ribosyltransferase (rxn00915_c0), EC 2.4.2.22
   PRPP + Guanine → PPi + H+ + GMP  (cytosol)
   Genes: NC_012781_1_2150
   KEGG R01229; MetaNetX MNXR100409

4. XMP:pyrophosphate phosphoribosyltransferase (rxn01544_c0), EC 2.4.2.22
   PRPP + XAN → PPi + H+ + XMP  (cytosol)
   Genes: NC_012781_1_1543
   KEGG R02142; MetaNetX MNXR105243

5. 1-(5'-Phosphoribosyl)-5-amino-4-imidazolecarboxamide:pyrophosphate phosphoribosyltransferase (rxn03039_c0), EC 2.4.2.7
   PRPP + 5-Amino-4-imidazolecarboxyamide → PPi + H+ + AICAR  (cytosol)
   Genes: NC_012781_1_2150
   KEGG R04378; MetaNetX MNXR95483

6. adenine phosphoribosyltransferase (rxn12778_c0), EC 2.4.2.7
   PPi + H+ + AICAR ⇌ PRPP + C04051  (cytosol)
   Genes: NC_012781_1_2150
   KEGG R04378; MetaNetX MNXR95483

7. 6-thioinosine 5'-monophosphate:diphosphate phospho-D-ribosyltransferase (rxn11765_c0), EC 2.4.2.8
   PRPP + Mercaptopurine ⇌ PPi + 6-Thioinosine 5'-monophosphate  (cytosol)
   KEGG R08237; MetaNetX MNXR95099

8. 6-methylthiopurine 5'-monophosphate ribonucleotide:diphosphate phospho-D-ribosyltransferase (rxn11766_c0), EC 2.4.2.8
   PRPP + 6-Methylmercaptopurine → PPi + 6-Methylthioinosine-5'-monophosphate  (cytosol)
   KEGG R08238; MetaNetX MNXR111796

9. 6-thioguanosine monophosphate:diphosphate phospho-D-ribosyltransferase (rxn11773_c0), EC 2.4.2.8
   PRPP + Thioguanine ⇌ PPi + 6-Thioguanosine monophosphate  (cytosol)
   KEGG R08245; MetaNetX MNXR104799